Cardiolipin Biosynthesis CL(i-16:0/a-17:0/i-21:0/22:0) (PW375137)

Organism: Homo sapiens
Category: Metabolic

Description:
Cardiolipin (CL) is an important component of the inner mitochondrial membrane where it constitutes about 20% of the total lipid composition. It is essential for the optimal function of numerous enzymes that are involved in mitochondrial energy metabolism (Wikipedia). Cardiolipin biosynthesis occurs mainly in the mitochondria, but there also exists an alternative synthesis route for CDP-diacylglycerol that takes place in the endoplasmic reticulum. This second route may supplement this pathway. All membrane-localized enzymes are coloured dark green in the image. First, dihydroxyacetone phosphate (or glycerone phosphate) from glycolysis is used by the cytosolic enzyme glycerol-3-phosphate dehydrogenase [NAD(+)] to synthesize sn-glycerol 3-phosphate. Second, the mitochondrial outer membrane enzyme glycerol-3-phosphate acyltransferase esterifies an acyl-group to the sn-1 position of sn-glycerol 3-phosphate to form 1-acyl-sn-glycerol 3-phosphate (lysophosphatidic acid or LPA). Third, the enzyme 1-acyl-sn-glycerol-3-phosphate acyltransferase converts LPA into phosphatidic acid (PA or 1,2-diacyl-sn-glycerol 3-phosphate) by esterifying an acyl-group to the sn-2 position of the glycerol backbone. PA is then transferred to the inner mitochondrial membrane to continue cardiolipin synthesis. Fourth, magnesium-dependent phosphatidate cytidylyltransferase catalyzes the conversion of PA into CDP-diacylglycerol. Fifth, CDP-diacylglycerol--glycerol-3-phosphate 3-phosphatidyltransferase synthesizes phosphatidylglycerophosphate (PGP). Sixth, phosphatidylglycerophosphatase and protein-tyrosine phosphatase dephosphorylates PGP to form phosphatidylglycerol (PG). Last, cardiolipin synthase catalyzes the synthesis of cardiolipin by transferring a phosphatidyl group from a second CDP-diacylglycerol to PG. It requires a divalent metal cation cofactor.

Reactions among these elements:
1. Dihydroxyacetone phosphate + NADH => Glycerol 3-phosphate + NAD; catalysed by Glycerol-3-phosphate dehydrogenase [NAD(+)], cytoplasmic (GPD1)

Proteins:
Glycerol-3-phosphate dehydrogenase [NAD(+)], cytoplasmic (GPD1, P21695); 1-Acyl-sn-glycerol-3-phosphate acyltransferase epsilon (AGPAT5, Q9NUQ2); Phosphatidate cytidylyltransferase 2 (CDS2, O95674); CDP-diacylglycerol--glycerol-3-phosphate 3-phosphatidyltransferase, mitochondrial (PGS1, Q32NB8); Phosphatidylglycerophosphatase and protein-tyrosine phosphatase 1 (PTPMT1, Q8WUK0); Cardiolipin synthase (CRLS1, Q9UJA2); Glycerol-3-phosphate acyltransferase

Genes in the diagram:
GPAM

Metabolites:
Anteisoheptadecanoyl-CoA; CDP-DG(i-16:0/a-17:0); Coenzyme A; Cytidine monophosphate; Cytidine triphosphate; Dihydroxyacetone phosphate; Glycerol 3-phosphate; Hydrogen Ion; Isohexadecanoyl-CoA; NAD; NADH; PG(16:0/16:0); Phosphate; Pyrophosphate; Water

References:
PMID 16678169, PMID 21173190, PMID 22409430, PMID 16460752